# Cardiolipin Biosynthesis CL(i-13:0/a-13:0/i-22:0/i-22:0) (SMP0055566, PW056483)

Organism: Homo sapiens
Category: Disease

## Description
Cardiolipin (CL) is an important component of the inner mitochondrial membrane where it constitutes about 20% of the total lipid composition. It is essential for the optimal function of numerous enzymes that are involved in mitochondrial energy metabolism. (Wikipedia) Cardiolipin biosynthesis occurs mainly in the mitochondria, but there also exists an alternative synthesis route for CDP-diacylglycerol that takes place in the endoplasmic reticulum. This second route may supplement this pathway. All membrane-localized enzymes are coloured dark green in the image. First, dihydroxyacetone phosphate (or glycerone phosphate) from glycolysis is used by the cytosolic enzyme glycerol-3-phosphate dehydrogenase [NAD(+)] to synthesize sn-glycerol 3-phosphate. Second, the mitochondrial outer membrane enzyme glycerol-3-phosphate acyltransferase esterifies an acyl-group to the sn-1 position of sn-glycerol 3-phosphate to form 1-acyl-sn-glycerol 3-phosphate (lysophosphatidic acid or LPA). Third, the enzyme 1-acyl-sn-glycerol-3-phosphate acyltransferase converts LPA into phosphatidic acid (PA or 1,2-diacyl-sn-glycerol 3-phosphate) by esterifying an acyl-group to the sn-2 position of the glycerol backbone. PA is then transferred to the inner mitochondrial membrane to continue cardiolipin synthesis. Fourth, magnesium-dependent phosphatidate cytidylyltransferase catalyzes the conversion of PA into CDP-diacylglycerol. Fifth, CDP-diacylglycerol--glycerol-3-phosphate 3-phosphatidyltransferase synthesizes phosphatidylglycerophosphate (PGP). Sixth, phosphatidylglycerophosphatase and protein-tyrosine phosphatase dephosphorylates PGP to form phosphatidylglycerol (PG). Last, cardiolipin synthase catalyzes the synthesis of cardiolipin by transferring a phosphatidyl group from a second CDP-diacylglycerol to PG. It requires a divalent metal cation cofactor. Newly synthesized cardiolipins undergo remodeling, a process carried out by the enzyme tafazzin. A mutated tafazzin gene disrupts this post-synthetic remodeling and causes Barth syndrome (BTHS), an X-linked human disease (PMID: 16973164). BTHS patients seem to lack acyl specificity and consequently, many potential cardiolipin species can exist (PMID: 16226238).

## Proteins
Phosphatidate cytidylyltransferase 2 (CDS2, O95674); Cardiolipin synthase (CRLS1, Q9UJA2); CDP-diacylglycerol--glycerol-3-phosphate 3-phosphatidyltransferase, mitochondrial (PGS1, Q32NB8); Glycerol-3-phosphate acyltransferase 1, mitochondrial (GPAM, Q9HCL2); Glycerol-3-phosphate dehydrogenase [NAD(+)], cytoplasmic (GPD1, P21695); Phosphatidylglycerophosphatase and protein-tyrosine phosphatase 1 (PTPMT1, Q8WUK0); 1-acyl-sn-glycerol-3-phosphate acyltransferase epsilon (AGPAT5, Q9NUQ2)

## Metabolites
Anteisotridecanoyl-CoA; CDP-DG(i-13:0/a-13:0); CDP-DG(i-22:0/i-22:0); CL(i-13:0/a-13:0/i-22:0/i-22:0); Coenzyme A; Cytidine monophosphate; Cytidine triphosphate; Dihydroxyacetone phosphate; Glycerol 3-phosphate; Hydrogen Ion; Isotridecanoyl-CoA; LPA(i-13:0/0:0); NAD; NADH; PA(i-13:0/a-13:0); PG(i-13:0/a-13:0); PGP(i-13:0/a-13:0); Phosphate; Pyrophosphate; Water

## Steps
1. NADH + Dihydroxyacetone phosphate + Hydrogen Ion => NAD + Glycerol 3-phosphate; catalysed by Glycerol-3-phosphate dehydrogenase [NAD(+)], cytoplasmic (GPD1)
2. Isotridecanoyl-CoA + Glycerol 3-phosphate => Coenzyme A + LPA(i-13:0/0:0); catalysed by Glycerol-3-phosphate acyltransferase 1, mitochondrial (GPAM)
3. Anteisotridecanoyl-CoA + LPA(i-13:0/0:0) => Coenzyme A + PA(i-13:0/a-13:0); catalysed by 1-acyl-sn-glycerol-3-phosphate acyltransferase epsilon (AGPAT5)
4. Cytidine triphosphate + PA(i-13:0/a-13:0) => CDP-DG(i-13:0/a-13:0) + Pyrophosphate; catalysed by Phosphatidate cytidylyltransferase 2 (CDS2); EC 2.7.7.41
5. CDP-DG(i-13:0/a-13:0) + Glycerol 3-phosphate => Cytidine monophosphate + PGP(i-13:0/a-13:0); catalysed by CDP-diacylglycerol--glycerol-3-phosphate 3-phosphatidyltransferase, mitochondrial (PGS1); EC 2.7.8.5
6. PGP(i-13:0/a-13:0) + Water => PG(i-13:0/a-13:0) + Phosphate; catalysed by Phosphatidylglycerophosphatase and protein-tyrosine phosphatase 1 (PTPMT1)
7. PG(i-13:0/a-13:0) + CDP-DG(i-22:0/i-22:0) => Cytidine monophosphate + CL(i-13:0/a-13:0/i-22:0/i-22:0); catalysed by Cardiolipin synthase (CRLS1)

## Linked pathways
Glycolysis via Dihydroxyacetone phosphate

## References
PMID 16678169, PMID 21173190, PMID 22409430, PMID 18238778, PMID 16460752, PMID 24549054, PMID 7772607, PMID 14702039, PMID 17974005